One subsystem of creole_kbase (oquinterol/GEMs-Phureja-Creole), a genome-scale metabolic model of an organism or community that the file does not name: 16 reactions.
The model file names no subsystems; reactions are grouped by the subsystem or pathway that their identifiers have in BiGG, VMH, KEGG or MetaCyc, so a group may be only a fragment of its pathway.

1. (S)-malate:NAD+ oxidoreductase, EC 1.1.1.299, 1.1.1.37
   NAD + L-Malate ⇌ NADH + Oxaloacetate + H+  (cytosol)

2. ATP:citrate oxaloacetate-lyase ((pro-3S)-CH2COO- ->acetyl-CoA), EC 2.3.3.8
   ATP + CoA + Citrate ⇌ ADP + Phosphate + Acetyl-CoA + Oxaloacetate  (cytosol)

3. (S)-malate:NAD+ oxidoreductase, EC 1.1.1.299, 1.1.1.37
   NAD + L-Malate ⇌ NADH + Oxaloacetate + H+  (d0)

4. (S)-malate:NAD+ oxidoreductase, EC 1.1.1.299, 1.1.1.37
   NAD + L-Malate ⇌ NADH + Oxaloacetate + H+  (m0)

5. (R)-citric synthase, EC 2.3.3.1, 2.3.3.16, 2.3.3.3, 4.1.3.7
   H2O + Acetyl-CoA + Oxaloacetate ⇌ CoA + H+ + Citrate  (m0)

6. citrate hydro-lyase, EC 4.2.1.3, 4.2.1.4
   Citrate ⇌ H2O + cis-Aconitate  (m0)

7. 2-methylaconitate hydratase, EC 4.2.1.3
   D-threo-Isocitric acid ⇌ H2O + cis-Aconitate  (m0)

8. (S)-malate:NAD+ oxidoreductase, EC 1.1.1.299, 1.1.1.37
   NAD + L-Malate ⇌ NADH + Oxaloacetate + H+  (compartment x0)

9. (R)-citric synthase, EC 2.3.3.1, 2.3.3.16, 2.3.3.3, 4.1.3.7
   H2O + Acetyl-CoA + Oxaloacetate ⇌ CoA + H+ + Citrate  (compartment x0)

10. Succinate:CoA ligase (ADP-forming), EC 6.2.1.5
   ATP + CoA + Succinate ⇌ ADP + Phosphate + Succinyl-CoA  (m0)

11. (S)-Malate hydro-lyase, EC 4.2.1.2
   L-Malate ⇌ H2O + Fumarate  (m0)

12. citrate hydro-lyase, EC 4.2.1.3, 4.2.1.4
   Citrate ⇌ H2O + cis-Aconitate  (cytosol)

13. 2-methylaconitate hydratase, EC 4.2.1.3
   D-threo-Isocitric acid ⇌ H2O + cis-Aconitate  (cytosol)

14. citrate hydro-lyase, EC 4.2.1.3, 4.2.1.4
   Citrate ⇌ H2O + cis-Aconitate  (d0)

15. 2-methylaconitate hydratase, EC 4.2.1.3
   D-threo-Isocitric acid ⇌ H2O + cis-Aconitate  (d0)

16. Beta-ketoglutaric-isocitric carboxylase, EC 1.1.1.41, 1.1.1.286
   NAD + D-threo-Isocitric acid ⇌ NADH + CO2 + 2-Oxoglutarate  (m0)

Subsystem: Citrate cycle (TCA cycle)